PlantCoreMetabolism v1.3.0 (lisa-schoenherr/BHAC_C3_C4_model): sulfatereductionII(assimilatory)
Organism: an organism or community that the file does not name
3 reactions.

reaction | equation | compartment | EC | gene rule | PMID
SULFATE_ADENYLYLTRANS_RXN_p: SULFATE-ADENYLYLTRANS-RXN:Sulfate adenylyltransferase | 0.45 H+ + Sulfate + ATP -> APS + PPi | plastid | 2.7.7.4 | - | -
1.8.4.9_RXN_p: 1.8.4.9-RXN:Adenylyl-sulfate reductase (glutathione) | 2 GSH + APS -> 1.92 H+ + AMP + OXIDIZED-GLUTATHIONE + Sulfite | plastid | 1.8.4.9 | - | -
SULFITE_REDUCTASE_FERREDOXIN_RXN_p: SULFITE-REDUCTASE-FERREDOXIN-RXN:Sulfite reductase (ferredoxin) | 6 Reduced_ferredoxins + 6.83 H+ + Sulfite -> 3 H2O + 6 Oxidized_ferredoxins + H2S | plastid | 1.8.7.1 | - | -